16bestgem Ectocarpus sp6 SP: nucleoside and nucleotide degradation (archaea)
Organism: Ectocarpus
3 reactions and 16 genes.

reaction | equation | compartment | EC | gene rule | PMID
CYTIKIN-RXN: uridine kinase | cytidine + ATP → CMP + ADP + H+ | cytosol | - | (Ecto_sp6_S_contig129_2626_1) or (Ecto_sp6_S_contig21_6520_1) or (Ecto_sp6_S_contig1_348_1) or (Ecto_sp6_S_contig9_18157_1) or (Ecto_sp6_S_contig8_17134_1) or (Ecto_sp6_S_contig16_4586_1) or (Ecto_sp6_S_contig9_18035_1) or (Ecto_sp6_S_contig26_7924_1) or (Ecto_sp6_S_contig3_9108_1) or (Ecto_sp6_S_contig110_1490_1 and Ecto_sp6_S_contig16_4586_1) | -
RIBULOSE-BISPHOSPHATE-CARBOXYLASE-RXN: D-Ribulose 1,5-bisphosphate carboxy-lyase (dimerizing) | D-ribulose-1,5-bisphosphate + CO2 + H2O → 2 3-phospho-D-glycerate + 2 H+ | cytosol | - | (Ecto_sp6_S_contig9_18130_1) or (Ecto_sp6_S_contig48_12868_1) or (Ecto_sp6_S_contig202_6362_1) or (Ecto_sp6_S_contig177_5090_1) or (Ecto_sp6_S_contig22_6862_1) | -
URPHOS-RXN: Uridine:orthophosphate ribosyltransferase | phosphate + uridine ⇌ α-D-ribose-1-phosphate + uracil | cytosol | - | Ecto_sp6_S_contig22_6972_1 | -